Chloroalkane and chloroalkene degradation - Cupriavidus sp. USMAA2-4
KEGG pathway cuu00625
Organism: Cupriavidus sp. USMAA2-4 (Prokaryotes > Bacteria > Betaproteobacteria > Cupriavidus)
The steps and any description are KEGG's general ones. This genome's genes are matched to them by orthology.
Class: Metabolism > Xenobiotics biodegradation and metabolism

## Reactions
- 1,2-Dichloroethane => 2-Chloroethanol. 1,2-Dichloroethane + H2O <=> 2-Chloroethanol + Hydrochloric acid (R05284, EC 3.8.1.5). Catalysed by haloalkane dehalogenase: BKK79_05140.
- Chloroacetaldehyde => Chloroacetic acid. Chloroacetaldehyde + NAD+ + H2O <=> Chloroacetic acid + NADH + H+ (R05286, EC 1.2.1.3). Catalysed by aldehyde dehydrogenase (NAD+): BKK79_02600, BKK79_05990.
- Chloroacetic acid => Glycolate. Chloroacetic acid + H2O <=> Glycolate + Hydrochloric acid (R05287, EC 3.8.1.2, 3.8.1.3). Catalysed by 2-haloacid dehalogenase: BKK79_18910, BKK79_30455; haloacetate dehalogenase: BKK79_09120, BKK79_09580.
- trans-1,3-Dichloropropene => trans-3-Chloro-2-propene-1-ol. trans-1,3-Dichloropropene + H2O <=> trans-3-Chloro-2-propene-1-ol + Hydrochloric acid (R05367, EC 3.8.1.5). Catalysed by haloalkane dehalogenase: BKK79_05140.
- trans-3-Chloro-2-propene-1-ol => trans-3-Chloroallyl aldehyde. trans-3-Chloro-2-propene-1-ol + NAD+ <=> trans-3-Chloroallyl aldehyde + NADH + H+ (R05233, EC 1.1.1.1). Catalysed by S-(hydroxymethyl)glutathione dehydrogenase / alcohol dehydrogenase: BKK79_15640, BKK79_23760, BKK79_28790, BKK79_31170; alcohol dehydrogenase, propanol-preferring: BKK79_17655, BKK79_21280, BKK79_22090.
- trans-3-Chloroallyl aldehyde => trans-3-Chloroacrylic acid. trans-3-Chloroallyl aldehyde + H2O <=> trans-3-Chloroacrylic acid + 2 H+ (R05237, EC 1.2.1.3). Catalysed by aldehyde dehydrogenase (NAD+): BKK79_02600, BKK79_05990.
- cis-1,3-Dichloropropene => cis-3-Chloro-2-propene-1-ol. cis-1,3-Dichloropropene + H2O <=> cis-3-Chloro-2-propene-1-ol + Hydrochloric acid (R05368, EC 3.8.1.5). Catalysed by haloalkane dehalogenase: BKK79_05140.
- cis-3-Chloro-2-propene-1-ol => cis-3-Chloroallyl aldehyde. cis-3-Chloro-2-propene-1-ol + NAD+ <=> cis-3-Chloroallyl aldehyde + NADH + H+ (R05234, EC 1.1.1.1). Catalysed by S-(hydroxymethyl)glutathione dehydrogenase / alcohol dehydrogenase: BKK79_15640, BKK79_23760, BKK79_28790, BKK79_31170; alcohol dehydrogenase, propanol-preferring: BKK79_17655, BKK79_21280, BKK79_22090.
- cis-3-Chloroallyl aldehyde => cis-3-Chloroacrylic acid. cis-3-Chloroallyl aldehyde + H2O <=> cis-3-Chloroacrylic acid + 2 H+ (R05238, EC 1.2.1.3). Catalysed by aldehyde dehydrogenase (NAD+): BKK79_02600, BKK79_05990.
